Styrene degradation - Streptomyces sp. PAMC 26508
KEGG pathway strp00643
Organism: Streptomyces sp. PAMC 26508 (Prokaryotes > Bacteria > Actinomycetota > Streptomyces)
The steps and any description are KEGG's general ones. This genome's genes are matched to them by orthology.
Class: Metabolism > Xenobiotics biodegradation and metabolism

Reactions:
- Homogentisate => 4-Maleylacetoacetate. Homogentisate + Oxygen <=> 4-Maleylacetoacetate (R02519, EC 1.13.11.5). Catalysed by homogentisate 1,2-dioxygenase: F750_1523, F750_7027.
- 4-Fumarylacetoacetate => Fumarate + Acetoacetate. Acetoacetate + Fumarate <=> 4-Fumarylacetoacetate + H2O (R01364, EC 3.7.1.2). Catalysed by fumarylacetoacetase: F750_4195, F750_7025.
- Acrylic acid => Propenoyl-CoA. Acetyl-CoA + Acrylic acid <=> Acetate + Propenoyl-CoA (R05509, EC 2.8.3.12). Catalysed by glutaconate CoA-transferase, subunit A: 3-oxoadipate CoA-transferase subunit A (F750_5709); glutaconate CoA-transferase, subunit B: 3-oxoadipate CoA-transferase subunit B (F750_5708).
- Acrylamide => Acrylic acid. Acrylic acid + Ammonia <=> Acrylamide + H2O (R05551, EC 3.5.1.4). Catalysed by amidase: F750_5901.
- 2-Phenylacetamide => Phenylacetic acid. 2-Phenylacetamide + H2O <=> Phenylacetic acid + Ammonia (R02540, EC 3.5.1.4). Catalysed by amidase: F750_5901.
